A KEGG organism pathway
Organism: Salmonella enterica subsp. enterica serovar Typhimurium UK-1 (Prokaryotes > Bacteria > Enterobacteria > Salmonella)
Genes are placed on KEGG's reference pathway by orthology. The organism may not use every step.

## Interactions and regulation (reference wiring, genes placed by orthology)
  Key: -> activation, -| inhibition, => induced expression, =| repressed expression, --- binding, -+- dissociation, ..> indirect effect, -/- lost interaction, ... state change.
  nifS -> sseA
  nifS -> yhhP
  yhhP -> yheN
  yheN -> yheM; yccK
  yccK -> mnmA (binding/association)
  moaD --- moeB
  moaD -> moaE
  nifS -> moeB
  yheL -> yheM
  nifS -> thiI
  thiI --- thiF
  STMUK_4145 [thiS] -> thiF

## Genes
  nifS (STMUK_2575): cysteine desulfurase [K04487; EC 2.8.1.7]
  sseA (STMUK_2565): 3-mercaptopyruvate sulfurtransferase [K01011; EC 2.8.1.1, 2.8.1.2]
  yhhP (STMUK_3563): sulfur transfer protein SirA [K04085; EC 2.8.1.-]
  yheL (STMUK_3435): sulfur transfer complex subunit TusB [K07237]
  yheM (STMUK_3436): sulfur relay protein TusC [K07236]
  yheN (STMUK_3437): sulfur transfer complex subunit TusD [K07235; EC 2.8.1.-]
  yccK (STMUK_1053): sulfur transfer protein TusE [K11179; EC 2.8.1.-]
  mnmA (STMUK_1202): tRNA-specific 2-thiouridylase MnmA [K00566; EC 2.8.1.13]
  moaE (STMUK_0811): molybdopterin guanine dinucleotide biosynthesis protein MoaE [K03635; EC 2.8.1.12]
  moaA (STMUK_0807): molybdenum cofactor biosynthesis protein A [K03639; EC 4.1.99.22]
  moaD (STMUK_0810): molybdopterin synthase small subunit [K03636]
  moeB (STMUK_0850): molybdopterin biosynthesis protein MoeB [K21029; EC 2.7.7.80]
  moaC (STMUK_0809): molybdenum cofactor biosynthesis protein MoaC [K03637; EC 4.6.1.17]
  mogA (STMUK_0008): molybdenum cofactor biosynthesis protein MogA [K03831; EC 2.7.7.75]
  moaB (STMUK_0808): molybdopterin biosynthetic protein B [K03638; EC 2.7.7.75]
  thiI (STMUK_0431): thiamine biosynthesis protein ThiI [K03151; EC 2.8.1.4]
  STMUK_4145: sulfur carrier protein ThiS [K03154]
  thiF (STMUK_4146): thiamine biosynthesis protein ThiF [K03148; EC 2.7.7.73]

Name of this pathway: Sulfur relay system - Salmonella enterica subsp. enterica serovar Typhimurium UK-1
KEGG pathway sej04122
Class: Genetic Information Processing > Folding, sorting and degradation
